# Lipopolysaccharide biosynthesis - Sinorhizobium meliloti RMO17
KEGG pathway smer00540
Organism: Sinorhizobium meliloti RMO17 (Prokaryotes > Bacteria > Alphaproteobacteria > Sinorhizobium)
The steps and any description are KEGG's general ones. This genome's genes are matched to them by orthology.
Class: Metabolism > Glycan biosynthesis and metabolism

## KDO2-lipid A biosynthesis, Raetz pathway, LpxL-LpxM type (module M00060, partly present)
1) UDP-N-acetyl-alpha-D-glucosamine => UDP-3-O-(3-hydroxytetradecanoyl)-N-acetylglucosamine. (3R)-3-Hydroxytetradecanoyl-[acyl-carrier protein] + UDP-N-acetyl-alpha-D-glucosamine <=> Acyl-carrier protein + UDP-3-O-(3-hydroxytetradecanoyl)-N-acetylglucosamine (R04567, EC 2.3.1.129). Catalysed by UDP-N-acetylglucosamine acyltransferase: DU99_07890.
2) UDP-3-O-(3-hydroxytetradecanoyl)-N-acetylglucosamine => UDP-3-O-(3-hydroxytetradecanoyl)-D-glucosamine. UDP-3-O-(3-hydroxytetradecanoyl)-N-acetylglucosamine + H2O <=> UDP-3-O-(3-hydroxytetradecanoyl)-D-glucosamine + Acetate (R04587, EC 3.5.1.108). Catalysed by UDP-3-O-[3-hydroxymyristoyl] N-acetylglucosamine deacetylase: DU99_12175.
3) UDP-3-O-(3-hydroxytetradecanoyl)-D-glucosamine => UDP-2,3-bis(3-hydroxytetradecanoyl)glucosamine. UDP-3-O-(3-hydroxytetradecanoyl)-D-glucosamine + (3R)-3-Hydroxytetradecanoyl-[acyl-carrier protein] <=> UDP-2,3-bis(3-hydroxytetradecanoyl)glucosamine + Acyl-carrier protein (R04550, EC 2.3.1.191). Catalysed by UDP-3-O-[3-hydroxymyristoyl] glucosamine N-acyltransferase: DU99_07880.
4) UDP-2,3-bis(3-hydroxytetradecanoyl)glucosamine => Lipid X. UDP-2,3-bis(3-hydroxytetradecanoyl)glucosamine + H2O <=> UMP + Lipid X (R04549, EC 3.6.1.54). Catalysed by UDP-2,3-diacylglucosamine hydrolase: DU99_07895.
5) UDP-2,3-bis(3-hydroxytetradecanoyl)glucosamine + Lipid X => Lipid A disaccharide. UDP-2,3-bis(3-hydroxytetradecanoyl)glucosamine + Lipid X <=> UDP + Lipid A disaccharide (R04606, EC 2.4.1.182). Catalysed by lipid-A-disaccharide synthase: DU99_07900.
6) Lipid A disaccharide => 2,3,2'3'-Tetrakis(3-hydroxytetradecanoyl)-D-glucosaminyl-1,6-beta-D-glucosamine 1,4'-bisphosphate. ATP + Lipid A disaccharide <=> ADP + 2,3,2'3'-Tetrakis(3-hydroxytetradecanoyl)-D-glucosaminyl-1,6-beta-D-glucosamine 1,4'-bisphosphate (R04657, EC 2.7.1.130). Catalysed by tetraacyldisaccharide 4'-kinase: DU99_04185.
7) 2,3,2'3'-Tetrakis(3-hydroxytetradecanoyl)-D-glucosaminyl-1,6-beta-D-glucosamine 1,4'-bisphosphate => 3-Deoxy-D-manno-octulosonyl-lipid IV(A). 2,3,2'3'-Tetrakis(3-hydroxytetradecanoyl)-D-glucosaminyl-1,6-beta-D-glucosamine 1,4'-bisphosphate + CMP-3-deoxy-D-manno-octulosonate <=> 3-Deoxy-D-manno-octulosonyl-lipid IV(A) + CMP (R04658, EC 2.4.99.12). Catalysed by 3-deoxy-D-manno-octulosonic-acid transferase: DU99_04175.
8) 3-Deoxy-D-manno-octulosonyl-lipid IV(A) => KDO2-lipid IVA. 3-Deoxy-D-manno-octulosonyl-lipid IV(A) + CMP-3-deoxy-D-manno-octulosonate <=> KDO2-lipid IVA + CMP (R05074, EC 2.4.99.13). Catalysed by 3-deoxy-D-manno-octulosonic-acid transferase: DU99_04175.
9) KDO2-lipid IVA => Lauroyl-KDO2-lipid IV(A). Dodecanoyl-[acyl-carrier protein] + KDO2-lipid IVA <=> Lauroyl-KDO2-lipid IV(A) + Acyl-carrier protein (R05146, EC 2.3.1.241). Catalysed by Kdo2-lipid IVA lauroyltransferase/acyltransferase: DU99_10525.
10) Lauroyl-KDO2-lipid IV(A) => KDO2-lipid A. Reaction R05075. No gene is listed for this step.

## Further reactions
* 1-Dephospho-KDO2-lipid A => 1-PEtN-KDO2-lipid A. Phosphatidylethanolamine + 1-Dephospho-KDO2-lipid A <=> Diacylglycerol + 1-PEtN-KDO2-lipid A (R12202, EC 2.7.8.43). Catalysed by lipid A ethanolaminephosphotransferase: DU99_29025.
* Lipid IVB => Deacyl-lipid IVB. Lipid IVB + H2O <=> Deacyl-lipid IVB + (R)-3-Hydroxymyristic acid (R12198, EC 3.1.1.-). Catalysed by lipid A 3-O-deacylase: DU99_09725.
* 2,3,2'3'-Tetrakis(3-hydroxytetradecanoyl)-D-glucosaminyl-1,6-beta-D-glucosamine 1,4'-bisphosphate => Deacyl-lipid IVA. 2,3,2'3'-Tetrakis(3-hydroxytetradecanoyl)-D-glucosaminyl-1,6-beta-D-glucosamine 1,4'-bisphosphate + H2O <=> Deacyl-lipid IVA + (R)-3-Hydroxymyristic acid (R12199, EC 3.1.1.-). Catalysed by lipid A 3-O-deacylase: DU99_09725.
* KDO2-lipid A => KDO2-lipid A 1-(2-aminoethyl diphosphate). Phosphatidylethanolamine + KDO2-lipid A <=> Diacylglycerol + KDO2-lipid A 1-(2-aminoethyl diphosphate) (R11555, EC 2.7.8.43). Catalysed by lipid A ethanolaminephosphotransferase: DU99_29025.
* KDO2-lipid A 1-(2-aminoethyl diphosphate) => KDO2-lipid A 1,4'-bis(2-aminoethyl diphosphate). Phosphatidylethanolamine + KDO2-lipid A 1-(2-aminoethyl diphosphate) <=> Diacylglycerol + KDO2-lipid A 1,4'-bis(2-aminoethyl diphosphate) (R11557, EC 2.7.8.43). Catalysed by lipid A ethanolaminephosphotransferase: DU99_29025.
* Octadecanoyl-[acyl-carrier protein] + H. pylori KDO2-lipid IVA <=> Stearoyl-KDO2-lipid IVA + Acyl-carrier protein (R12193, EC 2.3.1.-). Catalysed by Kdo2-lipid IVA lauroyltransferase/acyltransferase: DU99_10525.
* 3-Deoxy-D-manno-octulosonyl-lipid IV(A) + CMP-3-deoxy-D-manno-octulosonate <=> Di[3-deoxy-D-manno-octulosonyl]-lipid IV(A) + CMP (R06285, EC 2.4.99.13). Catalysed by 3-deoxy-D-manno-octulosonic-acid transferase: DU99_04175.
